Cardiolipin Biosynthesis CL(22:5(7Z,10Z,13Z,16Z,19Z)/18:2(9Z,12Z)/22:6(4Z,7Z,10Z,13Z,16Z,19Z)/22:5(7Z,10Z,13Z,16Z,19Z)) (SMP0080307, PW081323)

Organism: Bos taurus
Category: Metabolic

Description
Cardiolipin (CL) is an important component of the inner mitochondrial membrane where it constitutes about 20% of the total lipid composition. It is essential for the optimal function of numerous enzymes that are involved in mitochondrial energy metabolism. (Wikipedia) Cardiolipin biosynthesis occurs mainly in the mitochondria, but there also exists an alternative synthesis route for CDP-diacylglycerol that takes place in the endoplasmic reticulum. This second route may supplement this pathway. All membrane-localized enzymes are coloured dark green in the image. First, dihydroxyacetone phosphate (or glycerone phosphate) from glycolysis is used by the cytosolic enzyme glycerol-3-phosphate dehydrogenase [NAD(+)] to synthesize sn-glycerol 3-phosphate. Second, the mitochondrial outer membrane enzyme glycerol-3-phosphate acyltransferase esterifies an acyl-group to the sn-1 position of sn-glycerol 3-phosphate to form 1-acyl-sn-glycerol 3-phosphate (lysophosphatidic acid or LPA). Third, the enzyme 1-acyl-sn-glycerol-3-phosphate acyltransferase converts LPA into phosphatidic acid (PA or 1,2-diacyl-sn-glycerol 3-phosphate) by esterifying an acyl-group to the sn-2 position of the glycerol backbone. PA is then transferred to the inner mitochondrial membrane to continue cardiolipin synthesis. Fourth, magnesium-dependent phosphatidate cytidylyltransferase catalyzes the conversion of PA into CDP-diacylglycerol. Fifth, CDP-diacylglycerol--glycerol-3-phosphate 3-phosphatidyltransferase synthesizes phosphatidylglycerophosphate (PGP). Sixth, phosphatidylglycerophosphatase and protein-tyrosine phosphatase dephosphorylates PGP to form phosphatidylglycerol (PG). Last, cardiolipin synthase catalyzes the synthesis of cardiolipin by transferring a phosphatidyl group from a second CDP-diacylglycerol to PG. It requires a divalent metal cation cofactor.

Proteins
Glycerol-3-phosphate dehydrogenase [NAD(+)], cytoplasmic (GPD1, Q5EA88); Phosphatidate cytidylyltransferase 2 (CDS2, A0JNC1); Dihydroxyacetone phosphate acyltransferase (GNPAT, A4IF87); CDP-diacylglycerol--glycerol-3-phosphate 3-phosphatidyltransferase, mitochondrial (PGS1, Q2KJ28); CRLS1 protein (CRLS1, A5PJS7); Protein tyrosine phosphatase, mitochondrial 1 (PTPMT1, Q2NKZ7); 1-acyl-sn-glycerol-3-phosphate acyltransferase delta (AGPAT4, Q5E9R2)

Metabolites
CDP-DG(22:5(7Z,10Z,13Z,16Z,19Z)/18:2(9Z,12Z)); CDP-DG(22:6(4Z,7Z,10Z,13Z,16Z,19Z)/22:5(7Z,10Z,13Z,16Z,19Z)); CL(22:5(7Z,10Z,13Z,16Z,19Z)/18:2(9Z,12Z)/22:6(4Z,7Z,10Z,13Z,16Z,19Z)/22:5(7Z,10Z,13Z,16Z,19Z)); Clupanodonoyl-CoA; Coenzyme A; Cytidine monophosphate; Cytidine triphosphate; Dihydroxyacetone phosphate; Glycerol 3-phosphate; Hydrogen Ion; LPA(22:5(7Z,10Z,13Z,16Z,19Z)/0:0); Linoleoyl-CoA; NAD; NADH; PA(22:5(7Z,10Z,13Z,16Z,19Z)/18:2(9Z,12Z)); PG(22:5(7Z,10Z,13Z,16Z,19Z)/18:2(9Z,12Z)); PGP(22:5(7Z,10Z,13Z,16Z,19Z)/18:2(9Z,12Z)); Phosphate; Pyrophosphate; Water

Reactions
1. NADH + Dihydroxyacetone phosphate + Hydrogen Ion => NAD + Glycerol 3-phosphate; catalyst: Glycerol-3-phosphate dehydrogenase [NAD(+)], cytoplasmic (GPD1)
2. Clupanodonoyl-CoA + Glycerol 3-phosphate => Coenzyme A + LPA(22:5(7Z,10Z,13Z,16Z,19Z)/0:0); catalyst: Dihydroxyacetone phosphate acyltransferase (GNPAT)
3. Linoleoyl-CoA + LPA(22:5(7Z,10Z,13Z,16Z,19Z)/0:0) => PA(22:5(7Z,10Z,13Z,16Z,19Z)/18:2(9Z,12Z)) + Coenzyme A; catalyst: 1-acyl-sn-glycerol-3-phosphate acyltransferase delta (AGPAT4)
4. Transport: PA(22:5(7Z,10Z,13Z,16Z,19Z)/18:2(9Z,12Z)) [Mitochondrial Outer Membrane] => PA(22:5(7Z,10Z,13Z,16Z,19Z)/18:2(9Z,12Z)) [Mitochondrial Inner Membrane]
5. PA(22:5(7Z,10Z,13Z,16Z,19Z)/18:2(9Z,12Z)) + Cytidine triphosphate => CDP-DG(22:5(7Z,10Z,13Z,16Z,19Z)/18:2(9Z,12Z)) + Pyrophosphate; catalyst: Phosphatidate cytidylyltransferase 2 (CDS2); EC 2.7.7.41
6. CDP-DG(22:5(7Z,10Z,13Z,16Z,19Z)/18:2(9Z,12Z)) + Glycerol 3-phosphate => Cytidine monophosphate + PGP(22:5(7Z,10Z,13Z,16Z,19Z)/18:2(9Z,12Z)); catalyst: CDP-diacylglycerol--glycerol-3-phosphate 3-phosphatidyltransferase, mitochondrial (PGS1); EC 2.7.8.5
7. Water + PGP(22:5(7Z,10Z,13Z,16Z,19Z)/18:2(9Z,12Z)) => Phosphate + PG(22:5(7Z,10Z,13Z,16Z,19Z)/18:2(9Z,12Z)); catalyst: Protein tyrosine phosphatase, mitochondrial 1 (PTPMT1)
8. PG(22:5(7Z,10Z,13Z,16Z,19Z)/18:2(9Z,12Z)) + CDP-DG(22:6(4Z,7Z,10Z,13Z,16Z,19Z)/22:5(7Z,10Z,13Z,16Z,19Z)) => Cytidine monophosphate + CL(22:5(7Z,10Z,13Z,16Z,19Z)/18:2(9Z,12Z)/22:6(4Z,7Z,10Z,13Z,16Z,19Z)/22:5(7Z,10Z,13Z,16Z,19Z)); catalyst: CRLS1 protein (CRLS1)

Linked pathways
Glycolysis via Dihydroxyacetone phosphate